I2R16 (sirno/misosoup): Carbohydrates and related molecules
Organism: an organism or community that the file does not name
3 reactions and 2 genes.
The model file names no subsystems; reactions are grouped by the subsystem or pathway that their identifiers have in BiGG, VMH, KEGG or MetaCyc, so a group may be only a fragment of its pathway.

reaction | equation | compartment | EC | gene rule | PMID
ALDD3: Aldehyde dehydrogenase  propanal  NAD | H2O + NAD+ + Propanal → 2 H+ + NADH + Propionate (n-C3:0) | cytosol | - | SEED_fig_6666666_304747_peg_3171 | -
GLXCBL: Glyoxalate carboligase | 2 Glyoxylate + H+ → CO2 + 2 Hydroxy 3 oxopropanoate | cytosol | 4.1.1.47 | - | -
HOXPRx: 2 hydroxy 3 oxopropionate reductase  NAD | (R)-Glycerate + NAD+ ⇌ H+ + NADH + 2 Hydroxy 3 oxopropanoate | cytosol | 1.1.1, 1.1.1.60 | SEED_fig_6666666_304747_peg_3112 | -

Genes: SEED_fig_6666666_304747_peg_3171, SEED_fig_6666666_304747_peg_3112